Cardiolipin Biosynthesis CL(a-13:0/i-22:0/i-16:0/i-19:0) (SMP0048670, PW049577)

Organism: Homo sapiens
Category: Disease

Description:
Cardiolipin (CL) is an important component of the inner mitochondrial membrane where it constitutes about 20% of the total lipid composition. It is essential for the optimal function of numerous enzymes that are involved in mitochondrial energy metabolism. (Wikipedia) Cardiolipin biosynthesis occurs mainly in the mitochondria, but there also exists an alternative synthesis route for CDP-diacylglycerol that takes place in the endoplasmic reticulum. This second route may supplement this pathway. All membrane-localized enzymes are coloured dark green in the image. First, dihydroxyacetone phosphate (or glycerone phosphate) from glycolysis is used by the cytosolic enzyme glycerol-3-phosphate dehydrogenase [NAD(+)] to synthesize sn-glycerol 3-phosphate. Second, the mitochondrial outer membrane enzyme glycerol-3-phosphate acyltransferase esterifies an acyl-group to the sn-1 position of sn-glycerol 3-phosphate to form 1-acyl-sn-glycerol 3-phosphate (lysophosphatidic acid or LPA). Third, the enzyme 1-acyl-sn-glycerol-3-phosphate acyltransferase converts LPA into phosphatidic acid (PA or 1,2-diacyl-sn-glycerol 3-phosphate) by esterifying an acyl-group to the sn-2 position of the glycerol backbone. PA is then transferred to the inner mitochondrial membrane to continue cardiolipin synthesis. Fourth, magnesium-dependent phosphatidate cytidylyltransferase catalyzes the conversion of PA into CDP-diacylglycerol. Fifth, CDP-diacylglycerol--glycerol-3-phosphate 3-phosphatidyltransferase synthesizes phosphatidylglycerophosphate (PGP). Sixth, phosphatidylglycerophosphatase and protein-tyrosine phosphatase dephosphorylates PGP to form phosphatidylglycerol (PG). Last, cardiolipin synthase catalyzes the synthesis of cardiolipin by transferring a phosphatidyl group from a second CDP-diacylglycerol to PG. It requires a divalent metal cation cofactor. Newly synthesized cardiolipins undergo remodeling, a process carried out by the enzyme tafazzin. A mutated tafazzin gene disrupts this post-synthetic remodeling and causes Barth syndrome (BTHS), an X-linked human disease (PMID: 16973164). BTHS patients seem to lack acyl specificity and consequently, many potential cardiolipin species can exist (PMID: 16226238).

Reactions:
1. NADH + Dihydroxyacetone phosphate + Hydrogen Ion => NAD + Glycerol 3-phosphate; enzyme: Glycerol-3-phosphate dehydrogenase [NAD(+)], cytoplasmic (GPD1)
2. Anteisotridecanoyl-CoA + Glycerol 3-phosphate => Coenzyme A + LPA(a-13:0/0:0); enzyme: Glycerol-3-phosphate acyltransferase 1, mitochondrial (GPAM)
3. LPA(a-13:0/0:0) + Isodocosanoyl-CoA => Coenzyme A + PA(a-13:0/i-22:0); enzyme: 1-acyl-sn-glycerol-3-phosphate acyltransferase epsilon (AGPAT5)
4. Cytidine triphosphate + PA(a-13:0/i-22:0) => CDP-DG(a-13:0/i-22:0) + Pyrophosphate; enzyme: Phosphatidate cytidylyltransferase 2 (CDS2); EC 2.7.7.41
5. CDP-DG(a-13:0/i-22:0) + Glycerol 3-phosphate => PGP(a-13:0/i-22:0) + Cytidine monophosphate; enzyme: CDP-diacylglycerol--glycerol-3-phosphate 3-phosphatidyltransferase, mitochondrial (PGS1); EC 2.7.8.5
6. PGP(a-13:0/i-22:0) + Water => PG(a-13:0/i-22:0) + Phosphate; enzyme: Phosphatidylglycerophosphatase and protein-tyrosine phosphatase 1 (PTPMT1)
7. PG(a-13:0/i-22:0) + CDP-DG(i-16:0/i-19:0) => Cytidine monophosphate + CL(a-13:0/i-22:0/i-16:0/i-19:0); enzyme: Cardiolipin synthase (CRLS1)

Linked pathways:
Glycolysis via Dihydroxyacetone phosphate

Proteins:
Phosphatidate cytidylyltransferase 2 (CDS2, O95674); Cardiolipin synthase (CRLS1, Q9UJA2); CDP-diacylglycerol--glycerol-3-phosphate 3-phosphatidyltransferase, mitochondrial (PGS1, Q32NB8); Glycerol-3-phosphate acyltransferase 1, mitochondrial (GPAM, Q9HCL2); Glycerol-3-phosphate dehydrogenase [NAD(+)], cytoplasmic (GPD1, P21695); Phosphatidylglycerophosphatase and protein-tyrosine phosphatase 1 (PTPMT1, Q8WUK0); 1-acyl-sn-glycerol-3-phosphate acyltransferase epsilon (AGPAT5, Q9NUQ2)

Metabolites:
Anteisotridecanoyl-CoA; CDP-DG(a-13:0/i-22:0); CDP-DG(i-16:0/i-19:0); CL(a-13:0/i-22:0/i-16:0/i-19:0); Coenzyme A; Cytidine monophosphate; Cytidine triphosphate; Dihydroxyacetone phosphate; Glycerol 3-phosphate; Hydrogen Ion; Isodocosanoyl-CoA; LPA(a-13:0/0:0); NAD; NADH; PA(a-13:0/i-22:0); PG(a-13:0/i-22:0); PGP(a-13:0/i-22:0); Phosphate; Pyrophosphate; Water

References:
PMID 16678169, PMID 21173190, PMID 22409430, PMID 18238778, PMID 16460752, PMID 24549054, PMID 7772607, PMID 14702039, PMID 17974005